Phosphatidylcholine Biosynthesis PC(22:2(13Z,16Z)/15:0) (SMP0014855, PW015726)

Organism: Homo sapiens
Category: Metabolite Pathway / Metabolic

Summary:
Phosphatidylcholines (PC) are a class of phospholipids that incorporate a phosphocholine headgroup into a diacylglycerol backbone. They are the most abundant phospholipid in eukaryotic cell membranes and has both structural and signalling roles. In eukaryotes, there exist two phosphatidylcholine biosynthesis pathways: the Kennedy pathway and the methylation pathway. The Kennedy pathway begins with the direct phosphorylation of free choline into phosphocholine followed by conversion into CDP-choline and subsequently phosphatidylcholine. It is the major synthesis route in animals. The methylation pathway involves the 3 successive methylations of phosphatidylethanolamine to form phosphatidylcholine. The first reaction of the Kennedy pathway involves the cytosol-localized enzyme choline/ethanolamine kinase catalyzing the conversion of choline into phosphocholine. Second, choline-phosphate cytidylyltransferase, localized to the endoplasmic reticulum membrane, catalyzes the conversion of phosphocholine to CDP-choline. Last, choline/ethanolaminephosphotransferase catalyzes phosphatidylcholine biosynthesis from CDP-choline. It requires either magnesium or manganese ions as cofactors. A parallel Kennedy pathway forms phosphatidylethanolamine from ethanolamine - the only difference being a different enzyme, ethanolamine-phosphate cytidylyltransferase, catalyzing the second step. Phosphatidylethanolamine is also synthesized from phosphatidylserine in the mitochondrial membrane by phosphatidylserine decarboxylase. Phosphatidylethanolamine funnels into the methylation pathway in which phosphatidylethanolamine N-methyltransferase (PEMT) then catalyzes three sequential N-methylation steps to convert phosphatidylethanolamine to phosphatidylcholine. PEMT uses S-adenosyl-L-methionine as a methyl donor.

Reactions and transport:
1. PS(22:2(13Z,16Z)/15:0) => PE(22:2(13Z,16Z)/15:0) + Carbon dioxide; enzyme: Phosphatidylserine decarboxylase proenzyme (PISD)
2. PE(22:2(13Z,16Z)/15:0) + S-Adenosylmethionine => S-Adenosylhomocysteine + PE-NMe(22:2(13Z,16Z)/15:0); enzyme: Phosphatidylethanolamine N-methyltransferase (PEMT)
3. PE-NMe(22:2(13Z,16Z)/15:0) + S-Adenosylmethionine => S-Adenosylhomocysteine + PE-NMe2(22:2(13Z,16Z)/15:0); enzyme: Phosphatidylethanolamine N-methyltransferase (PEMT); EC 2.1.1.71
4. PE-NMe2(22:2(13Z,16Z)/15:0) + S-Adenosylmethionine => S-Adenosylhomocysteine + PC(22:2(13Z,16Z)/15:0); enzyme: Phosphatidylethanolamine N-methyltransferase (PEMT); EC 2.1.1.71
5. Ethanolamine + Adenosine triphosphate => Adenosine diphosphate + Hydrogen Ion + O-Phosphoethanolamine; enzyme: Choline kinase alpha (CHKA); EC 2.7.1.82
6. Cytidine triphosphate + O-Phosphoethanolamine => CDP-Ethanolamine + Pyrophosphate; enzyme: Ethanolamine-phosphate cytidylyltransferase (PCYT2); EC 2.7.7.14
7. CDP-Ethanolamine + DG(22:2(13Z,16Z)/15:0/0:0) => Cytidine monophosphate + PE(22:2(13Z,16Z)/15:0); enzyme: Choline/ethanolaminephosphotransferase 1 (CEPT1)
8. Choline + Adenosine triphosphate => Adenosine diphosphate + Phosphorylcholine; enzyme: Choline kinase alpha (CHKA)
9. Cytidine triphosphate + Phosphorylcholine => CDP-Choline + Pyrophosphate; enzyme: Choline-phosphate cytidylyltransferase A (PCYT1A); EC 2.7.7.15
10. CDP-Choline + DG(22:2(13Z,16Z)/15:0/0:0) => Cytidine monophosphate + Hydrogen Ion + PC(22:2(13Z,16Z)/15:0); enzyme: Choline/ethanolaminephosphotransferase 1 (CEPT1)

Proteins:
Phosphatidylethanolamine N-methyltransferase (PEMT, Q9UBM1); Phosphatidylserine decarboxylase proenzyme (PISD, Q9UG56); Ethanolamine-phosphate cytidylyltransferase (PCYT2, Q99447); Choline/ethanolaminephosphotransferase 1 (CEPT1, Q9Y6K0); Choline kinase alpha (CHKA, P35790); Choline-phosphate cytidylyltransferase A (PCYT1A, P49585)

Metabolites:
Adenosine diphosphate; Adenosine triphosphate; CDP-Choline; CDP-Ethanolamine; Carbon dioxide; Choline; Cytidine monophosphate; Cytidine triphosphate; DG(22:2(13Z,16Z)/15:0/0:0); Ethanolamine; Hydrogen Ion; O-Phosphoethanolamine; PC(22:2(13Z,16Z)/15:0); PE(22:2(13Z,16Z)/15:0); PE-NMe(22:2(13Z,16Z)/15:0); PE-NMe2(22:2(13Z,16Z)/15:0); PS(22:2(13Z,16Z)/15:0); Phosphorylcholine; Pyrophosphate; S-Adenosylhomocysteine; S-Adenosylmethionine

References:
PMID 19915674, PMID 22791820, PMID 10893425, PMID 24387990, PMID 24387991, PMID 7918629, PMID 9083101, PMID 14702039